One subsystem of . (ModelSEED/MicrobiomeNotebooks), a genome-scale metabolic model of [Bacteroides] pectinophilus ATCC 43243: 6 reactions and 6 genes.
The model file names no subsystems; reactions are grouped by the subsystem or pathway that their identifiers have in BiGG, VMH, KEGG or MetaCyc, so a group may be only a fragment of its pathway.

1. GTP:alpha-D-mannose-1-phosphate guanylyltransferase, EC 2.7.7.13
   GTP + D-Mannose1-phosphate → PPi + GDP-mannose  (cytosol)
   Genes: IIKDLL_00265

2. GDP-mannose 4,6-hydro-lyase (GDP-4-dehydro-6-deoxy-D-mannose-forming), EC 4.2.1.47
   GDP-mannose → H2O + GDP-4-dehydro-D-rhamnose  (cytosol)
   Genes: IIKDLL_00270 or IIKDLL_00275

3. GDP-L-fucose:NADP+ 4-oxidoreductase (3,5-epimerizing), EC 1.1.1.271
   NADP + GDP-L-fucose ⇌ NADPH + H+ + GDP-4-dehydro-D-rhamnose  (cytosol)
   Genes: IIKDLL_00770

4. ATP:D-fructose-1-phosphate 6-phosphotransferase, EC 2.7.1.56
   ATP + D-fructose-1-phosphate → ADP + H+ + D-fructose-1,6-bisphosphate  (cytosol)
   Genes: IIKDLL_09240

5. D-Fructose 1-phosphate D-glyceraldehyde-3-phosphate-lyase, EC 4.1.2.13
   D-fructose-1-phosphate ⇌ Glycerone-phosphate + D-Glyceraldehyde  (cytosol)
   Genes: IIKDLL_13410

6. GDP:D-mannose-1-phosphate guanylyltransferase, EC 2.7.7.22
   GDP + D-Mannose1-phosphate → Phosphate + GDP-mannose  (cytosol)
   Genes: IIKDLL_00265

Genes: IIKDLL_00270, IIKDLL_00275, IIKDLL_00265, IIKDLL_09240, IIKDLL_13410, IIKDLL_00770

Subsystem: Fructose and mannose metabolism